Organism: Homo sapiens

## Pathways
Cardiolipin Biosynthesis CL(i-12:0/a-25:0/i-12:0/18:2(9Z,11Z)) (SMP50845); Cardiolipin Biosynthesis CL(i-12:0/a-25:0/i-12:0/a-13:0) (SMP50846); Cardiolipin Biosynthesis CL(i-12:0/a-25:0/i-12:0/a-15:0) (SMP50847); Cardiolipin Biosynthesis CL(i-12:0/a-25:0/i-12:0/a-17:0) (SMP50848); Cardiolipin Biosynthesis CL(i-12:0/a-25:0/i-12:0/a-21:0) (SMP50849); Cardiolipin Biosynthesis CL(i-12:0/a-25:0/i-12:0/a-25:0) (SMP50850); Cardiolipin Biosynthesis CL(i-12:0/a-25:0/i-12:0/i-12:0) (SMP50851); Cardiolipin Biosynthesis CL(i-12:0/a-25:0/i-12:0/i-13:0) (SMP50852); Cardiolipin Biosynthesis CL(i-12:0/a-25:0/i-12:0/i-14:0) (SMP50853); Cardiolipin Biosynthesis CL(i-12:0/a-25:0/i-12:0/i-15:0) (SMP50854); Cardiolipin Biosynthesis CL(i-12:0/a-25:0/i-12:0/i-16:0) (SMP50855); Cardiolipin Biosynthesis CL(i-12:0/a-25:0/i-12:0/i-17:0) (SMP50856); Cardiolipin Biosynthesis CL(i-12:0/a-25:0/i-12:0/i-18:0) (SMP50857); Cardiolipin Biosynthesis CL(i-12:0/a-25:0/i-12:0/i-19:0) (SMP50858); Cardiolipin Biosynthesis CL(i-12:0/a-25:0/i-12:0/i-20:0) (SMP50859); Cardiolipin Biosynthesis CL(i-12:0/a-25:0/i-12:0/i-21:0) (SMP50860); Cardiolipin Biosynthesis CL(i-12:0/a-25:0/i-12:0/i-22:0) (SMP50861); Cardiolipin Biosynthesis CL(i-12:0/a-25:0/i-12:0/i-24:0) (SMP50862); Cardiolipin Biosynthesis CL(i-12:0/a-25:0/i-13:0/18:2(9Z,11Z)) (SMP50863); Cardiolipin Biosynthesis CL(i-12:0/a-25:0/i-13:0/a-13:0) (SMP50864); Cardiolipin Biosynthesis CL(i-12:0/a-25:0/i-13:0/a-15:0) (SMP50865); Cardiolipin Biosynthesis CL(i-12:0/a-25:0/i-13:0/a-17:0) (SMP50866); Cardiolipin Biosynthesis CL(i-12:0/a-25:0/i-13:0/a-21:0) (SMP50867); Cardiolipin Biosynthesis CL(i-12:0/a-25:0/i-13:0/a-25:0) (SMP50868); Cardiolipin Biosynthesis CL(i-12:0/a-25:0/i-13:0/i-12:0) (SMP50869); Cardiolipin Biosynthesis CL(i-12:0/a-25:0/i-13:0/i-13:0) (SMP50870); Cardiolipin Biosynthesis CL(i-12:0/a-25:0/i-13:0/i-14:0) (SMP50871); Cardiolipin Biosynthesis CL(i-12:0/a-25:0/i-13:0/i-15:0) (SMP50872); Cardiolipin Biosynthesis CL(i-12:0/a-25:0/i-13:0/i-16:0) (SMP50873); Cardiolipin Biosynthesis CL(i-12:0/a-25:0/i-13:0/i-17:0) (SMP50874); Cardiolipin Biosynthesis CL(i-12:0/a-25:0/i-13:0/i-18:0) (SMP50875); Cardiolipin Biosynthesis CL(i-12:0/a-25:0/i-13:0/i-19:0) (SMP50876); Cardiolipin Biosynthesis CL(i-12:0/a-25:0/i-13:0/i-20:0) (SMP50877); Cardiolipin Biosynthesis CL(i-12:0/a-25:0/i-13:0/i-21:0) (SMP50878); Cardiolipin Biosynthesis CL(i-12:0/a-25:0/i-13:0/i-22:0) (SMP50879); Cardiolipin Biosynthesis CL(i-12:0/a-25:0/i-13:0/i-24:0) (SMP50880); Cardiolipin Biosynthesis CL(i-12:0/a-25:0/i-14:0/18:2(9Z,11Z)) (SMP50881); Cardiolipin Biosynthesis CL(i-12:0/a-25:0/i-14:0/a-13:0) (SMP50882); Cardiolipin Biosynthesis CL(i-12:0/a-25:0/i-14:0/a-15:0) (SMP50883); Cardiolipin Biosynthesis CL(i-12:0/a-25:0/i-14:0/a-17:0) (SMP50884); Cardiolipin Biosynthesis CL(i-12:0/a-25:0/i-14:0/a-21:0) (SMP50885); Cardiolipin Biosynthesis CL(i-12:0/a-25:0/i-14:0/a-25:0) (SMP50886); Cardiolipin Biosynthesis CL(i-12:0/a-25:0/i-14:0/i-12:0) (SMP50887); Cardiolipin Biosynthesis CL(i-12:0/a-25:0/i-14:0/i-13:0) (SMP50888); Cardiolipin Biosynthesis CL(i-12:0/a-25:0/i-14:0/i-14:0) (SMP50889); Cardiolipin Biosynthesis CL(i-12:0/a-25:0/i-14:0/i-15:0) (SMP50890); Cardiolipin Biosynthesis CL(i-12:0/a-25:0/i-14:0/i-16:0) (SMP50891); Cardiolipin Biosynthesis CL(i-12:0/a-25:0/i-14:0/i-17:0) (SMP50892); Cardiolipin Biosynthesis CL(i-12:0/a-25:0/i-14:0/i-18:0) (SMP50893); Cardiolipin Biosynthesis CL(i-12:0/a-25:0/i-14:0/i-19:0) (SMP50894); Cardiolipin Biosynthesis CL(i-12:0/a-25:0/i-14:0/i-20:0) (SMP50895); Cardiolipin Biosynthesis CL(i-12:0/a-25:0/i-14:0/i-21:0) (SMP50896); Cardiolipin Biosynthesis CL(i-12:0/a-25:0/i-14:0/i-22:0) (SMP50897); Cardiolipin Biosynthesis CL(i-12:0/a-25:0/i-14:0/i-24:0) (SMP50898); Cardiolipin Biosynthesis CL(i-12:0/a-25:0/i-15:0/18:2(9Z,11Z)) (SMP50899); Cardiolipin Biosynthesis CL(i-12:0/a-25:0/i-15:0/a-13:0) (SMP50900); Cardiolipin Biosynthesis CL(i-12:0/a-25:0/i-15:0/a-15:0) (SMP50901); Cardiolipin Biosynthesis CL(i-12:0/a-25:0/i-15:0/a-17:0) (SMP50902); Cardiolipin Biosynthesis CL(i-12:0/a-25:0/i-15:0/a-21:0) (SMP50903); Cardiolipin Biosynthesis CL(i-12:0/a-25:0/i-15:0/a-25:0) (SMP50904); Cardiolipin Biosynthesis CL(i-12:0/a-25:0/i-15:0/i-12:0) (SMP50905); Cardiolipin Biosynthesis CL(i-12:0/a-25:0/i-15:0/i-13:0) (SMP50906); Cardiolipin Biosynthesis CL(i-12:0/a-25:0/i-15:0/i-14:0) (SMP50907); Cardiolipin Biosynthesis CL(i-12:0/a-25:0/i-15:0/i-15:0) (SMP50908); Cardiolipin Biosynthesis CL(i-12:0/a-25:0/i-15:0/i-16:0) (SMP50909); Cardiolipin Biosynthesis CL(i-12:0/a-25:0/i-15:0/i-17:0) (SMP50910); Cardiolipin Biosynthesis CL(i-12:0/a-25:0/i-15:0/i-18:0) (SMP50911); Cardiolipin Biosynthesis CL(i-12:0/a-25:0/i-15:0/i-19:0) (SMP50912); Cardiolipin Biosynthesis CL(i-12:0/a-25:0/i-15:0/i-20:0) (SMP50913); Cardiolipin Biosynthesis CL(i-12:0/a-25:0/i-15:0/i-21:0) (SMP50914); Cardiolipin Biosynthesis CL(i-12:0/a-25:0/i-15:0/i-22:0) (SMP50915); Cardiolipin Biosynthesis CL(i-12:0/a-25:0/i-15:0/i-24:0) (SMP50916); Cardiolipin Biosynthesis CL(i-12:0/a-25:0/i-16:0/18:2(9Z,11Z)) (SMP50917); Cardiolipin Biosynthesis CL(i-12:0/a-25:0/i-16:0/a-13:0) (SMP50918); Cardiolipin Biosynthesis CL(i-12:0/a-25:0/i-16:0/a-15:0) (SMP50919); Cardiolipin Biosynthesis CL(i-12:0/a-25:0/i-16:0/a-17:0) (SMP50920); Cardiolipin Biosynthesis CL(i-12:0/a-25:0/i-16:0/a-21:0) (SMP50921); Cardiolipin Biosynthesis CL(i-12:0/a-25:0/i-16:0/a-25:0) (SMP50922); Cardiolipin Biosynthesis CL(i-12:0/a-25:0/i-16:0/i-12:0) (SMP50923); Cardiolipin Biosynthesis CL(i-12:0/a-25:0/i-16:0/i-13:0) (SMP50924); Cardiolipin Biosynthesis CL(i-12:0/a-25:0/i-16:0/i-14:0) (SMP50925); Cardiolipin Biosynthesis CL(i-12:0/a-25:0/i-16:0/i-15:0) (SMP50926); Cardiolipin Biosynthesis CL(i-12:0/a-25:0/i-16:0/i-16:0) (SMP50927); Cardiolipin Biosynthesis CL(i-12:0/a-25:0/i-16:0/i-17:0) (SMP50928); Cardiolipin Biosynthesis CL(i-12:0/a-25:0/i-16:0/i-18:0) (SMP50929); Cardiolipin Biosynthesis CL(i-12:0/a-25:0/i-16:0/i-19:0) (SMP50930); Cardiolipin Biosynthesis CL(i-12:0/a-25:0/i-16:0/i-20:0) (SMP50931); Cardiolipin Biosynthesis CL(i-12:0/a-25:0/i-16:0/i-21:0) (SMP50932); Cardiolipin Biosynthesis CL(i-12:0/a-25:0/i-16:0/i-22:0) (SMP50933); Cardiolipin Biosynthesis CL(i-12:0/a-25:0/i-16:0/i-24:0) (SMP50934); Cardiolipin Biosynthesis CL(i-12:0/a-25:0/i-17:0/18:2(9Z,11Z)) (SMP50935); Cardiolipin Biosynthesis CL(i-12:0/a-25:0/i-17:0/a-13:0) (SMP50936); Cardiolipin Biosynthesis CL(i-12:0/a-25:0/i-17:0/a-15:0) (SMP50937); Cardiolipin Biosynthesis CL(i-12:0/a-25:0/i-17:0/a-17:0) (SMP50938); Cardiolipin Biosynthesis CL(i-12:0/a-25:0/i-17:0/a-21:0) (SMP50939); Cardiolipin Biosynthesis CL(i-12:0/a-25:0/i-17:0/a-25:0) (SMP50940); Cardiolipin Biosynthesis CL(i-12:0/a-25:0/i-17:0/i-12:0) (SMP50941); Cardiolipin Biosynthesis CL(i-12:0/a-25:0/i-17:0/i-13:0) (SMP50942); Cardiolipin Biosynthesis CL(i-12:0/a-25:0/i-17:0/i-14:0) (SMP50943); Cardiolipin Biosynthesis CL(i-12:0/a-25:0/i-17:0/i-15:0) (SMP50944); Cardiolipin Biosynthesis CL(i-12:0/a-25:0/i-17:0/i-16:0) (SMP50945); Cardiolipin Biosynthesis CL(i-12:0/a-25:0/i-17:0/i-17:0) (SMP50946); Cardiolipin Biosynthesis CL(i-12:0/a-25:0/i-17:0/i-18:0) (SMP50947); Cardiolipin Biosynthesis CL(i-12:0/a-25:0/i-17:0/i-19:0) (SMP50948); Cardiolipin Biosynthesis CL(i-12:0/a-25:0/i-17:0/i-20:0) (SMP50949); Cardiolipin Biosynthesis CL(i-12:0/a-25:0/i-17:0/i-21:0) (SMP50950); Cardiolipin Biosynthesis CL(i-12:0/a-25:0/i-17:0/i-22:0) (SMP50951); Cardiolipin Biosynthesis CL(i-12:0/a-25:0/i-17:0/i-24:0) (SMP50952); Cardiolipin Biosynthesis CL(i-12:0/a-25:0/i-18:0/18:2(9Z,11Z)) (SMP50953); Cardiolipin Biosynthesis CL(i-12:0/a-25:0/i-18:0/a-13:0) (SMP50954); Cardiolipin Biosynthesis CL(i-12:0/a-25:0/i-18:0/a-15:0) (SMP50955); Cardiolipin Biosynthesis CL(i-12:0/a-25:0/i-18:0/a-17:0) (SMP50957); Cardiolipin Biosynthesis CL(i-12:0/a-25:0/i-18:0/a-21:0) (SMP50958); Cardiolipin Biosynthesis CL(i-12:0/a-25:0/i-18:0/a-25:0) (SMP50959); Cardiolipin Biosynthesis CL(i-12:0/a-25:0/i-18:0/i-12:0) (SMP50960); Cardiolipin Biosynthesis CL(i-12:0/a-25:0/i-18:0/i-13:0) (SMP50961); Cardiolipin Biosynthesis CL(i-12:0/a-25:0/i-18:0/i-14:0) (SMP50962); Cardiolipin Biosynthesis CL(i-12:0/a-25:0/i-18:0/i-15:0) (SMP50963); Cardiolipin Biosynthesis CL(i-12:0/a-25:0/i-18:0/i-16:0) (SMP50964); Cardiolipin Biosynthesis CL(i-12:0/a-25:0/i-18:0/i-17:0) (SMP50965); Cardiolipin Biosynthesis CL(i-12:0/a-25:0/i-18:0/i-18:0) (SMP50966); Cardiolipin Biosynthesis CL(i-12:0/a-25:0/i-18:0/i-19:0) (SMP50967); Cardiolipin Biosynthesis CL(i-12:0/a-25:0/i-18:0/i-20:0) (SMP50968); Cardiolipin Biosynthesis CL(i-12:0/a-25:0/i-18:0/i-21:0) (SMP50969); Cardiolipin Biosynthesis CL(i-12:0/a-25:0/i-18:0/i-22:0) (SMP50970); Cardiolipin Biosynthesis CL(i-12:0/a-25:0/i-18:0/i-24:0) (SMP50971); Cardiolipin Biosynthesis CL(i-12:0/a-25:0/i-19:0/18:2(9Z,11Z)) (SMP50972); Cardiolipin Biosynthesis CL(i-12:0/a-25:0/i-19:0/a-13:0) (SMP50973); Cardiolipin Biosynthesis CL(i-12:0/a-25:0/i-19:0/a-17:0) (SMP50974); Cardiolipin Biosynthesis CL(i-12:0/a-25:0/i-19:0/a-21:0) (SMP50975); Cardiolipin Biosynthesis CL(i-12:0/a-25:0/i-19:0/a-25:0) (SMP50976); Cardiolipin Biosynthesis CL(i-12:0/a-25:0/i-19:0/i-12:0) (SMP50977); Cardiolipin Biosynthesis CL(i-12:0/a-25:0/i-19:0/i-13:0) (SMP50978); Cardiolipin Biosynthesis CL(i-12:0/a-25:0/i-19:0/i-14:0) (SMP50979); Cardiolipin Biosynthesis CL(i-12:0/a-25:0/i-19:0/i-15:0) (SMP50980); Cardiolipin Biosynthesis CL(i-12:0/a-25:0/i-19:0/i-16:0) (SMP50981); Cardiolipin Biosynthesis CL(i-12:0/a-25:0/i-19:0/i-17:0) (SMP50982); Cardiolipin Biosynthesis CL(i-12:0/a-25:0/i-19:0/i-18:0) (SMP50983); Cardiolipin Biosynthesis CL(i-12:0/a-25:0/i-19:0/i-19:0) (SMP50984); Cardiolipin Biosynthesis CL(i-12:0/a-25:0/i-19:0/i-20:0) (SMP50985); Cardiolipin Biosynthesis CL(i-12:0/a-25:0/i-19:0/i-21:0) (SMP50986); Cardiolipin Biosynthesis CL(i-12:0/a-25:0/i-19:0/i-22:0) (SMP50987); Cardiolipin Biosynthesis CL(i-12:0/a-25:0/i-19:0/i-24:0) (SMP50988); Cardiolipin Biosynthesis CL(i-12:0/a-25:0/i-20:0/18:2(9Z,11Z)) (SMP50989); Cardiolipin Biosynthesis CL(i-12:0/a-25:0/i-20:0/a-13:0) (SMP50990); Cardiolipin Biosynthesis CL(i-12:0/a-25:0/i-20:0/a-15:0) (SMP50991); Cardiolipin Biosynthesis CL(i-12:0/a-25:0/i-20:0/a-17:0) (SMP50992); Cardiolipin Biosynthesis CL(i-12:0/a-25:0/i-20:0/a-21:0) (SMP50993); Cardiolipin Biosynthesis CL(i-12:0/a-25:0/i-20:0/a-25:0) (SMP50994); Cardiolipin Biosynthesis CL(i-12:0/a-25:0/i-20:0/i-12:0) (SMP50995); Cardiolipin Biosynthesis CL(i-12:0/a-25:0/i-20:0/i-13:0) (SMP50996); Cardiolipin Biosynthesis CL(i-12:0/a-25:0/i-20:0/i-14:0) (SMP50997); Cardiolipin Biosynthesis CL(i-12:0/a-25:0/i-20:0/i-15:0) (SMP50998); Cardiolipin Biosynthesis CL(i-12:0/a-25:0/i-20:0/i-16:0) (SMP50999); Cardiolipin Biosynthesis CL(i-12:0/a-25:0/i-20:0/i-17:0) (SMP51000); Cardiolipin Biosynthesis CL(i-12:0/a-25:0/i-20:0/i-18:0) (SMP51001); Cardiolipin Biosynthesis CL(i-12:0/a-25:0/i-20:0/i-19:0) (SMP51002); Cardiolipin Biosynthesis CL(i-12:0/a-25:0/i-20:0/i-20:0) (SMP51003); Cardiolipin Biosynthesis CL(i-12:0/a-25:0/i-20:0/i-21:0) (SMP51004); Cardiolipin Biosynthesis CL(i-12:0/a-25:0/i-20:0/i-22:0) (SMP51005); Cardiolipin Biosynthesis CL(i-12:0/a-25:0/i-20:0/i-24:0) (SMP51006); Cardiolipin Biosynthesis CL(i-12:0/a-25:0/i-21:0/18:2(9Z,11Z)) (SMP51007); Cardiolipin Biosynthesis CL(i-12:0/a-25:0/i-21:0/a-13:0) (SMP51008); Cardiolipin Biosynthesis CL(i-12:0/a-25:0/i-21:0/a-15:0) (SMP51009); Cardiolipin Biosynthesis CL(i-12:0/a-25:0/i-21:0/a-17:0) (SMP51010); Cardiolipin Biosynthesis CL(i-12:0/a-25:0/i-21:0/a-21:0) (SMP51011); Cardiolipin Biosynthesis CL(i-12:0/a-25:0/i-21:0/a-25:0) (SMP51012); Cardiolipin Biosynthesis CL(i-12:0/a-25:0/i-21:0/i-12:0) (SMP51013); Cardiolipin Biosynthesis CL(i-12:0/a-25:0/i-21:0/i-13:0) (SMP51014); Cardiolipin Biosynthesis CL(i-12:0/a-25:0/i-21:0/i-14:0) (SMP51015); Cardiolipin Biosynthesis CL(i-12:0/a-25:0/i-21:0/i-15:0) (SMP51016); Cardiolipin Biosynthesis CL(i-12:0/a-25:0/i-21:0/i-16:0) (SMP51017); Cardiolipin Biosynthesis CL(i-12:0/a-25:0/i-21:0/i-17:0) (SMP51018); Cardiolipin Biosynthesis CL(i-12:0/a-25:0/i-21:0/i-18:0) (SMP51019); Cardiolipin Biosynthesis CL(i-12:0/a-25:0/i-21:0/i-19:0) (SMP51020); Cardiolipin Biosynthesis CL(i-12:0/a-25:0/i-21:0/i-20:0) (SMP51021); Cardiolipin Biosynthesis CL(i-12:0/a-25:0/i-21:0/i-21:0) (SMP51022); Cardiolipin Biosynthesis CL(i-12:0/a-25:0/i-21:0/i-22:0) (SMP51023); Cardiolipin Biosynthesis CL(i-12:0/a-25:0/i-21:0/i-24:0) (SMP51024); Cardiolipin Biosynthesis CL(i-12:0/a-25:0/i-22:0/18:2(9Z,11Z)) (SMP51025); Cardiolipin Biosynthesis CL(i-12:0/a-25:0/i-22:0/a-13:0) (SMP51026); Cardiolipin Biosynthesis CL(i-12:0/a-25:0/i-22:0/a-15:0) (SMP51027); Cardiolipin Biosynthesis CL(i-12:0/a-25:0/i-22:0/a-17:0) (SMP51028); Cardiolipin Biosynthesis CL(i-12:0/a-25:0/i-22:0/a-21:0) (SMP51029); Cardiolipin Biosynthesis CL(i-12:0/a-25:0/i-22:0/a-25:0) (SMP51030); Cardiolipin Biosynthesis CL(i-12:0/a-25:0/i-22:0/i-12:0) (SMP51031); Cardiolipin Biosynthesis CL(i-12:0/a-25:0/i-22:0/i-13:0) (SMP51032); Cardiolipin Biosynthesis CL(i-12:0/a-25:0/i-22:0/i-14:0) (SMP51033); Cardiolipin Biosynthesis CL(i-12:0/a-25:0/i-22:0/i-15:0) (SMP51034); Cardiolipin Biosynthesis CL(i-12:0/a-25:0/i-22:0/i-16:0) (SMP51035); Cardiolipin Biosynthesis CL(i-12:0/a-25:0/i-22:0/i-17:0) (SMP51036); Cardiolipin Biosynthesis CL(i-12:0/a-25:0/i-22:0/i-18:0) (SMP51037); Cardiolipin Biosynthesis CL(i-12:0/a-25:0/i-22:0/i-19:0) (SMP51039); Cardiolipin Biosynthesis CL(i-12:0/a-25:0/i-22:0/i-20:0) (SMP51040); Cardiolipin Biosynthesis CL(i-12:0/a-25:0/i-22:0/i-21:0) (SMP51041); Cardiolipin Biosynthesis CL(i-12:0/a-25:0/i-22:0/i-22:0) (SMP51042); Cardiolipin Biosynthesis CL(i-12:0/a-25:0/i-22:0/i-24:0) (SMP51043); Cardiolipin Biosynthesis CL(i-12:0/a-25:0/i-24:0/18:2(9Z,11Z)) (SMP51044); Cardiolipin Biosynthesis CL(i-12:0/a-25:0/i-24:0/a-13:0) (SMP51045); Cardiolipin Biosynthesis CL(i-12:0/a-25:0/i-24:0/a-15:0) (SMP51046); Cardiolipin Biosynthesis CL(i-12:0/a-25:0/i-24:0/a-17:0) (SMP51047); Cardiolipin Biosynthesis CL(i-12:0/a-25:0/i-24:0/a-21:0) (SMP51048); Cardiolipin Biosynthesis CL(i-12:0/a-25:0/i-24:0/a-25:0) (SMP51049); Cardiolipin Biosynthesis CL(i-12:0/a-25:0/i-24:0/i-12:0) (SMP51050); Cardiolipin Biosynthesis CL(i-12:0/a-25:0/i-24:0/i-13:0) (SMP51051); Cardiolipin Biosynthesis CL(i-12:0/a-25:0/i-24:0/i-14:0) (SMP51052); Cardiolipin Biosynthesis CL(i-12:0/a-25:0/i-24:0/i-15:0) (SMP51053); Cardiolipin Biosynthesis CL(i-12:0/a-25:0/i-24:0/i-16:0) (SMP51054); Cardiolipin Biosynthesis CL(i-12:0/a-25:0/i-24:0/i-17:0) (SMP51055); Cardiolipin Biosynthesis CL(i-12:0/a-25:0/i-24:0/i-18:0) (SMP51056); Cardiolipin Biosynthesis CL(i-12:0/a-25:0/i-24:0/i-19:0) (SMP51057); Cardiolipin Biosynthesis CL(i-12:0/a-25:0/i-24:0/i-20:0) (SMP51058); Cardiolipin Biosynthesis CL(i-12:0/a-25:0/i-24:0/i-21:0) (SMP51059); Cardiolipin Biosynthesis CL(i-12:0/a-25:0/i-24:0/i-22:0) (SMP51060); Cardiolipin Biosynthesis CL(i-12:0/a-25:0/i-24:0/i-24:0) (SMP51061); Cardiolipin Biosynthesis CL(i-12:0/i-12:0/18:2(9Z,11Z)/18:2(9Z,11Z)) (SMP51062); Cardiolipin Biosynthesis CL(i-12:0/i-12:0/18:2(9Z,11Z)/a-13:0) (SMP51063); Cardiolipin Biosynthesis CL(i-12:0/i-12:0/18:2(9Z,11Z)/a-15:0) (SMP51064); Cardiolipin Biosynthesis CL(i-12:0/i-12:0/18:2(9Z,11Z)/a-17:0) (SMP51065); Cardiolipin Biosynthesis CL(i-12:0/i-12:0/18:2(9Z,11Z)/a-21:0) (SMP51066); Cardiolipin Biosynthesis CL(i-12:0/i-12:0/18:2(9Z,11Z)/a-25:0) (SMP51067); Cardiolipin Biosynthesis CL(i-12:0/i-12:0/18:2(9Z,11Z)/i-12:0) (SMP51068); Cardiolipin Biosynthesis CL(i-12:0/i-12:0/18:2(9Z,11Z)/i-13:0) (SMP51069); Cardiolipin Biosynthesis CL(i-12:0/i-12:0/18:2(9Z,11Z)/i-14:0) (SMP51070); Cardiolipin Biosynthesis CL(i-12:0/i-12:0/18:2(9Z,11Z)/i-15:0) (SMP51071); Cardiolipin Biosynthesis CL(i-12:0/i-12:0/18:2(9Z,11Z)/i-16:0) (SMP51072); Cardiolipin Biosynthesis CL(i-12:0/i-12:0/18:2(9Z,11Z)/i-17:0) (SMP51073); Cardiolipin Biosynthesis CL(i-12:0/i-12:0/18:2(9Z,11Z)/i-18:0) (SMP51074); Cardiolipin Biosynthesis CL(i-12:0/i-12:0/18:2(9Z,11Z)/i-19:0) (SMP51075); Cardiolipin Biosynthesis CL(i-12:0/i-12:0/18:2(9Z,11Z)/i-20:0) (SMP51076); Cardiolipin Biosynthesis CL(i-12:0/i-12:0/18:2(9Z,11Z)/i-21:0) (SMP51077); Cardiolipin Biosynthesis CL(i-12:0/i-12:0/18:2(9Z,11Z)/i-22:0) (SMP51078); Cardiolipin Biosynthesis CL(i-12:0/i-12:0/18:2(9Z,11Z)/i-24:0) (SMP51079); Cardiolipin Biosynthesis CL(i-12:0/i-12:0/a-13:0/18:2(9Z,11Z)) (SMP51080); Cardiolipin Biosynthesis CL(i-12:0/i-12:0/a-13:0/a-13:0) (SMP51081); Cardiolipin Biosynthesis CL(i-12:0/i-12:0/a-13:0/a-15:0) (SMP51082); Cardiolipin Biosynthesis CL(i-12:0/i-12:0/a-13:0/a-17:0) (SMP51083); Cardiolipin Biosynthesis CL(i-12:0/i-12:0/a-13:0/a-21:0) (SMP51084); Cardiolipin Biosynthesis CL(i-12:0/i-12:0/a-13:0/a-25:0) (SMP51085); Cardiolipin Biosynthesis CL(i-12:0/i-12:0/a-13:0/i-12:0) (SMP51086); Cardiolipin Biosynthesis CL(i-12:0/i-12:0/a-13:0/i-13:0) (SMP51087); Cardiolipin Biosynthesis CL(i-12:0/i-12:0/a-13:0/i-14:0) (SMP51088); Cardiolipin Biosynthesis CL(i-12:0/i-12:0/a-13:0/i-15:0) (SMP51089); Cardiolipin Biosynthesis CL(i-12:0/i-12:0/a-13:0/i-16:0) (SMP51090); Cardiolipin Biosynthesis CL(i-12:0/i-12:0/a-13:0/i-17:0) (SMP51091); Cardiolipin Biosynthesis CL(i-12:0/i-12:0/a-13:0/i-18:0) (SMP51092); Cardiolipin Biosynthesis CL(i-12:0/i-12:0/a-13:0/i-19:0) (SMP51093); Cardiolipin Biosynthesis CL(i-12:0/i-12:0/a-13:0/i-20:0) (SMP51094); Cardiolipin Biosynthesis CL(i-12:0/i-12:0/a-13:0/i-21:0) (SMP51095); Cardiolipin Biosynthesis CL(i-12:0/i-12:0/a-13:0/i-22:0) (SMP51096); Cardiolipin Biosynthesis CL(i-12:0/i-12:0/a-13:0/i-24:0) (SMP51097); Cardiolipin Biosynthesis CL(i-12:0/i-12:0/a-15:0/18:2(9Z,11Z)) (SMP51098); Cardiolipin Biosynthesis CL(i-12:0/i-12:0/a-15:0/a-13:0) (SMP51099); Cardiolipin Biosynthesis CL(i-12:0/i-12:0/a-15:0/a-15:0) (SMP51100); Cardiolipin Biosynthesis CL(i-12:0/i-12:0/a-15:0/a-17:0) (SMP51101); Cardiolipin Biosynthesis CL(i-12:0/i-12:0/a-15:0/a-21:0) (SMP51102); Cardiolipin Biosynthesis CL(i-12:0/i-12:0/a-15:0/a-25:0) (SMP51103); Cardiolipin Biosynthesis CL(i-12:0/i-12:0/a-15:0/i-12:0) (SMP51104); Cardiolipin Biosynthesis CL(i-12:0/i-12:0/a-15:0/i-13:0) (SMP51105); Cardiolipin Biosynthesis CL(i-12:0/i-12:0/a-15:0/i-14:0) (SMP51106); Cardiolipin Biosynthesis CL(i-12:0/i-12:0/a-15:0/i-15:0) (SMP51107); Cardiolipin Biosynthesis CL(i-12:0/i-12:0/a-15:0/i-16:0) (SMP51108); Cardiolipin Biosynthesis CL(i-12:0/i-12:0/a-15:0/i-17:0) (SMP51109); Cardiolipin Biosynthesis CL(i-12:0/i-12:0/a-15:0/i-18:0) (SMP51110); Cardiolipin Biosynthesis CL(i-12:0/i-12:0/a-15:0/i-19:0) (SMP51111); Cardiolipin Biosynthesis CL(i-12:0/i-12:0/a-15:0/i-20:0) (SMP51112); Cardiolipin Biosynthesis CL(i-12:0/i-12:0/a-15:0/i-21:0) (SMP51113); Cardiolipin Biosynthesis CL(i-12:0/i-12:0/a-15:0/i-22:0) (SMP51114); Cardiolipin Biosynthesis CL(i-12:0/i-12:0/a-15:0/i-24:0) (SMP51115); Cardiolipin Biosynthesis CL(i-12:0/i-12:0/a-17:0/18:2(9Z,11Z)) (SMP51116); Cardiolipin Biosynthesis CL(i-12:0/i-12:0/a-17:0/a-13:0) (SMP51117); Cardiolipin Biosynthesis CL(i-12:0/i-12:0/a-17:0/a-15:0) (SMP51118); Cardiolipin Biosynthesis CL(i-12:0/i-12:0/a-17:0/a-17:0) (SMP51119); Cardiolipin Biosynthesis CL(i-12:0/i-12:0/a-17:0/a-21:0) (SMP51120); Cardiolipin Biosynthesis CL(i-12:0/i-12:0/a-17:0/a-25:0) (SMP51121); Cardiolipin Biosynthesis CL(i-12:0/i-12:0/a-17:0/i-12:0) (SMP51122); Cardiolipin Biosynthesis CL(i-12:0/i-12:0/a-17:0/i-13:0) (SMP51123); Cardiolipin Biosynthesis CL(i-12:0/i-12:0/a-17:0/i-14:0) (SMP51124); Cardiolipin Biosynthesis CL(i-12:0/i-12:0/a-17:0/i-15:0) (SMP51125); Cardiolipin Biosynthesis CL(i-12:0/i-12:0/a-17:0/i-16:0) (SMP51126); Cardiolipin Biosynthesis CL(i-12:0/i-12:0/a-17:0/i-17:0) (SMP51127); Cardiolipin Biosynthesis CL(i-12:0/i-12:0/a-17:0/i-18:0) (SMP51128); Cardiolipin Biosynthesis CL(i-12:0/i-12:0/a-17:0/i-19:0) (SMP51129); Cardiolipin Biosynthesis CL(i-12:0/i-12:0/a-17:0/i-20:0) (SMP51130); Cardiolipin Biosynthesis CL(i-12:0/i-12:0/a-17:0/i-21:0) (SMP51131); Cardiolipin Biosynthesis CL(i-12:0/i-12:0/a-17:0/i-22:0) (SMP51132); Cardiolipin Biosynthesis CL(i-12:0/i-12:0/a-17:0/i-24:0) (SMP51133); Cardiolipin Biosynthesis CL(i-12:0/i-12:0/a-21:0/18:2(9Z,11Z)) (SMP51134); Cardiolipin Biosynthesis CL(i-12:0/i-12:0/a-21:0/a-13:0) (SMP51135); Cardiolipin Biosynthesis CL(i-12:0/i-12:0/a-21:0/a-15:0) (SMP51136); Cardiolipin Biosynthesis CL(i-12:0/i-12:0/a-21:0/a-17:0) (SMP51137); Cardiolipin Biosynthesis CL(i-12:0/i-12:0/a-21:0/a-21:0) (SMP51138); Cardiolipin Biosynthesis CL(i-12:0/i-12:0/a-21:0/a-25:0) (SMP51139); Cardiolipin Biosynthesis CL(i-12:0/i-12:0/a-21:0/i-12:0) (SMP51140); Cardiolipin Biosynthesis CL(i-12:0/i-12:0/a-21:0/i-13:0) (SMP51141); Cardiolipin Biosynthesis CL(i-12:0/i-12:0/a-21:0/i-14:0) (SMP51142); Cardiolipin Biosynthesis CL(i-12:0/i-12:0/a-21:0/i-15:0) (SMP51143); Cardiolipin Biosynthesis CL(i-12:0/i-12:0/a-21:0/i-16:0) (SMP51144); Cardiolipin Biosynthesis CL(i-12:0/i-12:0/a-21:0/i-17:0) (SMP51145); Cardiolipin Biosynthesis CL(i-12:0/i-12:0/a-21:0/i-18:0) (SMP51146); Cardiolipin Biosynthesis CL(i-12:0/i-12:0/a-21:0/i-19:0) (SMP51147); Cardiolipin Biosynthesis CL(i-12:0/i-12:0/a-21:0/i-20:0) (SMP51148); Cardiolipin Biosynthesis CL(i-12:0/i-12:0/a-21:0/i-21:0) (SMP51149); Cardiolipin Biosynthesis CL(i-12:0/i-12:0/a-21:0/i-22:0) (SMP51150); Cardiolipin Biosynthesis CL(i-12:0/i-12:0/a-21:0/i-24:0) (SMP51151); Cardiolipin Biosynthesis CL(i-12:0/i-12:0/a-25:0/18:2(9Z,11Z)) (SMP51152); Cardiolipin Biosynthesis CL(i-12:0/i-12:0/a-25:0/a-13:0) (SMP51153); Cardiolipin Biosynthesis CL(i-12:0/i-12:0/a-25:0/a-15:0) (SMP51154); Cardiolipin Biosynthesis CL(i-12:0/i-12:0/a-25:0/a-17:0) (SMP51155); Cardiolipin Biosynthesis CL(i-12:0/i-12:0/a-25:0/a-21:0) (SMP51156); Cardiolipin Biosynthesis CL(i-12:0/i-12:0/a-25:0/a-25:0) (SMP51157); Cardiolipin Biosynthesis CL(i-12:0/i-12:0/a-25:0/i-12:0) (SMP51158); Cardiolipin Biosynthesis CL(i-12:0/i-12:0/a-25:0/i-13:0) (SMP51159); Cardiolipin Biosynthesis CL(i-12:0/i-12:0/a-25:0/i-14:0) (SMP51160); Cardiolipin Biosynthesis CL(i-12:0/i-12:0/a-25:0/i-15:0) (SMP51161); Cardiolipin Biosynthesis CL(i-12:0/i-12:0/a-25:0/i-16:0) (SMP51162); Cardiolipin Biosynthesis CL(i-12:0/i-12:0/a-25:0/i-17:0) (SMP51163); Cardiolipin Biosynthesis CL(i-12:0/i-12:0/a-25:0/i-18:0) (SMP51164); Cardiolipin Biosynthesis CL(i-12:0/i-12:0/a-25:0/i-19:0) (SMP51165); Cardiolipin Biosynthesis CL(i-12:0/i-12:0/a-25:0/i-20:0) (SMP51166)

Protein: CDP-diacylglycerol--glycerol-3-phosphate 3-phosphatidyltransferase, mitochondrial (gene PGS1, UniProt Q32NB8, HMDBP03388, locus 17q25.3); also called PGP synthase 1, Phosphatidylglycerophosphate synthase 1 (part 41 of 80)